# Homologous recombination - Actinomyces sp. oral taxon 414
KEGG pathway acq03440
Organism: Actinomyces sp. oral taxon 414 (Prokaryotes > Bacteria > Actinomycetota > Actinomyces)
Genes are placed on KEGG's reference pathway by orthology. The organism may not use every step.
Class: Genetic Information Processing > Replication and repair

Genes:
AM609_14485: single-stranded DNA-binding protein [K03111]
AM609_14195: recombinase RecF [K03629]
AM609_05375: DNA recombination protein RecO [K03584]
AM609_13190: recombinase RecR [K06187]
AM609_04355: recombinase RecA [K03553]
AM609_05895: DNA polymerase I [K02335; EC 2.7.7.7]
AM609_07155: ATP-dependent DNA helicase RuvA [K03550]
ruvB (AM609_07150): ATP-dependent DNA helicase RuvB [K03551; EC 5.6.2.4]
AM609_07160: crossover junction endodeoxyribonuclease RuvC [K01159; EC 3.1.21.10]
AM609_04690: ATP-dependent DNA helicase RecG [K03655; EC 5.6.2.4]
AM609_06995: hypothetical protein [K03655; EC 5.6.2.4]
AM609_13290: DNA-binding protein [K03655; EC 5.6.2.4]
AM609_13395: AAA family ATPase [K03655; EC 5.6.2.4]
AM609_13505: hypothetical protein [K03655; EC 5.6.2.4]
AM609_14565: transcriptional regulator [K03655; EC 5.6.2.4]
AM609_03915: DNA polymerase III subunit alpha [K02337; EC 2.7.7.7]
AM609_14200: DNA polymerase III subunit beta [K02338; EC 2.7.7.7]
AM609_13195: hypothetical protein [K02343; EC 2.7.7.7]
AM609_05050: DNA polymerase III subunit delta [K02340; EC 2.7.7.7]
AM609_15245: DNA polymerase III subunit delta' [K02341; EC 2.7.7.7]
AM609_00880: exonuclease [K02342; EC 2.7.7.7]
AM609_02270: DNA polymerase III subunit epsilon [K02342; EC 2.7.7.7]
AM609_05515: DNA polymerase III subunit epsilon [K02342; EC 2.7.7.7]
AM609_06845: primosomal protein [K04066; EC 5.6.2.4]
